888061.5 (emmamglass/ProbioticsAndWomensHealth): Starch and sucrose metabolism
Organism: Desulfomicrobium orale DSM 12838
6 reactions and 9 genes.
The model file names no subsystems; reactions are grouped by the subsystem or pathway that their identifiers have in BiGG, VMH, KEGG or MetaCyc, so a group may be only a fragment of its pathway.
Identifiers like doa:AXF15_00555 are KEGG genes, often of other species, which seem to stand in for this genome's matching genes.

1. Udp-Glucuronate Decarboxylase (rxn32978_c), EC 4.1.1.35
   H+ + UDPglucuronate -> CO2 + UDP-xylose  (cytosol)
   Genes: doa:AXF15_00555

2. Hexokinase (rxn38344_c), EC 2.7.1.1, 2.7.1.4
   FRUCTOSE + ATP <-> ADP + H+ + 6-O-phosphonato-beta-D-fructofuranose  (cytosol)
   Genes: bme:BMEI1779

3. 1,4-alpha-D-Glucan:orthophosphate alpha-D-glucosyltransferase (rxn31426_c), EC 2.4.1.1
   Amylose + Glucose-1-phosphate <-> Starch + Phosphate  (cytosol)
   Genes: doa:AXF15_04865 or doa:AXF15_05735 or theu:HPC62_18380 or doa:AXF15_11960

4. UDP glucuronic epimerase (rxn38824_c), EC 5.1.3.6
   UDPglucuronate <-> UDPgalacturonate  (cytosol)
   Genes: doa:AXF15_03465 or deo:CAY53_10930

5. D-Glucoside glucohydrolase (rxn06403_c), EC 3.2.1.21
   D-Glucoside + H2O <-> ROH + D-Glucose  (cytosol)
   Genes: lxy:O159_27230

6. Cellobiose Glucohydrolase (rxn33580_c), EC 3.2.1.21
   CELB + H2O <-> 2 beta-D-Glucose  (cytosol)
   Genes: lxy:O159_27230

Genes: doa:AXF15_00555, bme:BMEI1779, doa:AXF15_04865, doa:AXF15_05735, theu:HPC62_18380, doa:AXF15_11960, doa:AXF15_03465, deo:CAY53_10930, lxy:O159_27230